Path2Models BMID000000141886: Ethylbenzene degradation
Organism: Streptosporangium roseum (strain ATCC 12428 / DSM 43021 / JCM 3005 / NI 9100)
2 reactions and 4 genes.
The model assigns no subsystems; reactions are grouped by the KEGG pathway of their KEGG reaction, so a group may be only a fragment of its pathway. Arrows are two-way because the pipeline did not curate directions.

1. R05506 (MNXR59866_i), EC 2.3.1.-, 2.3.1.16
   CoA + 3-oxo-3-phenylpropionyl-CoA <-> acetyl-CoA(4-) + benzoyl-CoA  (intracellular)
   Genes: Sros_3621 or Sros_6729

2. R05440 (MNXR16109_i), EC 1.14.12.-
   H(+) + NADH(2-) + ethylbenzene + dioxygen <-> cis-1,2-dihydro-3-ethylcatechol + NAD(+)  (intracellular)
   Genes: Sros_1897 or Sros_5985